One subsystem of EMBL GEMs Rubrobacter aplysinae RV113, a genome-scale metabolic model of Rubrobacter aplysinae RV113: 90 reactions and 86 genes.
The model file names no subsystems; reactions are grouped by the subsystem or pathway that their identifiers have in BiGG, VMH, KEGG or MetaCyc, so a group may be only a fragment of its pathway.

1. 2-dehydro-D-gluconate reductase (NADH)
   H+ + NADH + 2-Dehydro-D-gluconate -> D-Gluconate + NAD+  (cytosol)
   Genes: WP_047864541.1

2. 5-dehydro-D-gluconate reductase, EC 1.1.1.69
   5-Dehydro-D-gluconate + H+ + NADPH <-> D-Gluconate + NADP+  (cytosol)
   Genes: WP_047864266.1

3. Gluconokinase, EC 2.7.1.12
   ATP + D-Gluconate -> 6-Phospho-D-gluconate + ADP + H+  (cytosol)
   Genes: WP_084709344.1

4. 2-dehydro-D-gluconate reductase (NADPH), EC 1.1.1.215
   H+ + NADPH + 2-Dehydro-D-gluconate -> D-Gluconate + NADP+  (cytosol)
   Genes: WP_047864541.1

5. 3-hydroxycinnamate hydroxylase, EC 1.14.13.127
   3-hydroxycinnamic acid + H+ + NADH + O2 -> 2,3-dihydroxicinnamic acid + H2O + NAD+  (cytosol)
   Genes: WP_053057697.1

6. 2,3-dihydroxycinnamate 1,2-dioxygenase, EC 1.13.11.16
   2,3-dihydroxicinnamic acid + O2 -> H+ + 2-hydroxy-6-ketononatrienedioate  (cytosol)

7. 2-hydroxy-6-ketononotrienedioate hydrolase, EC 3.7.1.14
   H2O + 2-hydroxy-6-ketononatrienedioate -> Fumarate + H+ + 2-Oxopent-4-enoate  (cytosol)
   Genes: WP_047865725.1 or WP_084709348.1

8. 2-oxopent-4-enoate hydratase, EC 4.2.1.80
   H2O + 2-Oxopent-4-enoate -> 4-Hydroxy-2-oxopentanoate  (cytosol)
   Genes: WP_047865320.1

9. 4-hydroxy-2-oxopentanoate aldolase, EC 4.1.3.39
   4-Hydroxy-2-oxopentanoate -> Acetaldehyde + Pyruvate  (cytosol)
   Genes: WP_084709448.1

10. Aldehyde dehydrogenase (acetaldehyde, NAD), EC 1.2.1.5
   Acetaldehyde + H2O + NAD+ -> Acetate + 2 H+ + NADH  (cytosol)
   Genes: WP_047864379.1

11. 3-(3-hydroxy-phenyl)propionate hydroxylase, EC 1.14.13.127
   3-(3-hydroxy-phenyl)propionate + H+ + NADH + O2 -> 3-(2,3-Dihydroxyphenyl)propanoate + H2O + NAD+  (cytosol)
   Genes: WP_053057697.1

12. 2,3-dihydroxypheylpropionate 1,2-dioxygenase, EC 1.13.11.16
   3-(2,3-Dihydroxyphenyl)propanoate + O2 -> H+ + 2-Hydroxy-6-oxonona-2,4-diene-1,9-dioate  (cytosol)

13. 2-hydroxy-6-ketonona-2,4-dienedioic acid hydrolase, EC 3.7.1.14
   H2O + 2-Hydroxy-6-oxonona-2,4-diene-1,9-dioate -> H+ + 2-Oxopent-4-enoate + Succinate  (cytosol)
   Genes: WP_047865725.1 or WP_084709348.1

14. Acetate-CoA ligase (ADP-forming), EC 6.2.1.13
   ATP + CoA + Propionate (n-C3:0) -> ADP + Phosphate + Propanoyl-CoA  (cytosol)
   Genes: WP_047864587.1 or WP_047866569.1

15. Pyruvate synthase
   2-Oxobutanoate + CoA + Ferredoxin (oxidized form 4:2) <-> CO2 + H+ + Propanoyl-CoA + Ferredoxin (reduced form 4:2)  (cytosol)

16. 4-methyl-2-oxopentaoate dehydrogenase (ferredoxin)
   4-Methyl-2-oxopentanoate + CoA + Ferredoxin (oxidized form 4:2) <-> CO2 + H+ + Isovaleryl-CoA + Ferredoxin (reduced form 4:2)  (cytosol)

17. N-acetylglucosamine-6-phosphate deacetylase, EC 3.5.1.25
   N-Acetyl-D-glucosamine 6-phosphate + H2O -> Acetate + D-Glucosamine 6-phosphate  (cytosol)
   Genes: WP_053057628.1

18. Glucosamine-6-phosphate deaminase, EC 3.5.99.6
   D-Glucosamine 6-phosphate + H2O -> D-Fructose 6-phosphate + Ammonium  (cytosol)
   Genes: WP_047864338.1

19. Mannitol-1-phosphate 5-dehydrogenase, EC 1.1.1.17
   D-Mannitol 1-phosphate + NAD+ <-> D-Fructose 6-phosphate + H+ + NADH  (cytosol)
   Genes: WP_047865013.1

20. Mannose-6-phosphate isomerase, EC 5.3.1.8
   D-Mannose 6-phosphate <-> D-Fructose 6-phosphate  (cytosol)
   Genes: WP_047864978.1 or WP_047866170.1

21. Alcohol dehydrogenase (methanol), EC 1.1.1.244
   Methanol + NAD+ <-> Formaldehyde + H+ + NADH  (cytosol)
   Genes: WP_047865906.1

22. Alcohol dehydrogenase (glycerol), EC 1.1.1.72
   D-Glyceraldehyde + H+ + NADH <-> Glycerol + NAD+  (cytosol)
   Genes: WP_047866212.1 or WP_084709351.1

23. Glycerol kinase, EC 2.7.1.30
   ATP + Glycerol -> ADP + Glycerol 3-phosphate + H+  (cytosol)
   Genes: WP_047866574.1

24. Alcohol dehydrogenase (butanol), EC 1.1.1, 1.1.1.-
   NAD+ + Butanol <-> Butanal + H+ + NADH  (cytosol)
   Genes: WP_047865906.1 or WP_084709351.1

25. Aldehyde dehydrogenase (butanal, NAD)
   Butanal + H2O + NAD+ -> Butyrate (n-C4:0) + 2 H+ + NADH  (cytosol)
   Genes: WP_047864379.1

26. Aldehyde dehydrogenase (phenylacetaldehyde, NAD), EC 1.2.1.5
   H2O + NAD+ + Phenylacetaldehyde <-> 2 H+ + NADH + Phenylacetic acid  (cytosol)
   Genes: WP_047864379.1 or WP_047866264.1

27. Allantoate amidohydrolase, EC 3.5.3.9
   Allantoate + 2 H+ + 2 H2O -> CO2 + 2 Ammonium + (-)-Ureidoglycolate  (cytosol)
   Genes: WP_047864258.1 or WP_047865379.1

28. L-fucose isomerase, EC 5.3.1.3
   D Arabinose <-> D-Ribulose  (cytosol)
   Genes: WP_047864477.1

29. L-arabinose isomerase, EC 5.3.1.4
   L-Arabinose <-> L-Ribulose  (cytosol)

30. L-ribulokinase (L-ribulose), EC 2.7.1.16
   ATP + L-Ribulose -> ADP + H+ + L-Ribulose 5-phosphate  (cytosol)

31. L-ribulose-phosphate 4-epimerase, EC 5.1.3.4
   L-Ribulose 5-phosphate <-> D-Xylulose 5-phosphate  (cytosol)
   Genes: WP_047865309.1

32. 3,5-cyclic-nucleotide phosphodiesterase
   H2O + Cyclic diguanosine monophosphate -> H+ + 5-Phosphoguanylyl(3->5)guanosine  (cytosol)
   Genes: WP_047865223.1 or WP_053057680.1 or WP_053057803.1 or WP_053057927.1 or WP_053057944.1 or WP_084709343.1

33. Cytidine hydrolase, EC 3.2.2.8
   Cytidine + H2O -> Cytosine + D-Ribose  (cytosol)
   Genes: WP_047864218.1

34. Ribokinase, EC 2.7.1.15
   ATP + D-Ribose -> ADP + H+ + Alpha-D-Ribose 5-phosphate  (cytosol)
   Genes: WP_047865935.1 or WP_084709211.1 or WP_084709212.1

35. Phosphopentomutase, EC 5.4.2, 5.4.2.2, 5.4.2.7
   Alpha-D-Ribose 1-phosphate <-> Alpha-D-Ribose 5-phosphate  (cytosol)
   Genes: WP_047864544.1

36. D(-)-tartrate dehydratase, EC 4.2.1.81
   D-tartrate -> H2O + Oxaloacetate  (cytosol)
   Genes: WP_047865004.1

37. Fructose-1-phosphate kinase, EC 2.7.1.56
   ATP + D-Fructose 1-phosphate -> ADP + D-Fructose 1,6-bisphosphate + H+  (cytosol)
   Genes: WP_047866251.1

38. Hydroxypyruvate isomerase, EC 5.3.1.22
   Hydroxypyruvate <-> 2-Hydroxy-3-oxopropanoate  (cytosol)
   Genes: WP_047864252.1

39. Tartronate semialdehyde reductase, EC 1.1.1.60
   2-Hydroxy-3-oxopropanoate + H+ + NADH <-> (R)-Glycerate + NAD+  (cytosol)
   Genes: WP_047864251.1

40. Hydroxypyruvate reductase (NADH), EC 1.1.1.81
   H+ + Hydroxypyruvate + NADH -> (R)-Glycerate + NAD+  (cytosol)
   Genes: WP_047864541.1 or WP_084709307.1

41. Hydroxypyruvate reductase (NADPH), EC 1.1.1.81
   H+ + Hydroxypyruvate + NADPH -> (R)-Glycerate + NADP+  (cytosol)
   Genes: WP_047864541.1

42. Ketoinositol reductase
   Myo-Inositol + NADP+ <-> H+ + NADPH + 2-Inosose  (cytosol)
   Genes: WP_047863859.1

43. Lactaldehyde dehydrogenase, EC 1.2.1.22
   H2O + L-Lactaldehyde + NAD+ -> 2 H+ + L-Lactate + NADH  (cytosol)
   Genes: WP_047864379.1 or WP_047866212.1

44. Lacaldehyde reductase (S-propane-1,2-diol forming), EC 1.1.1.77
   H+ + L-Lactaldehyde + NADH <-> (S)-Propane-1,2-diol + NAD+  (cytosol)
   Genes: WP_047866563.1

45. Malate decarboxylating oxidoreductase (decarboxylating), EC 1.1.1.83
   D-Malate + NAD+ -> CO2 + NADH + Pyruvate  (cytosol)
   Genes: WP_047863963.1

46. 2-methylcitrate dehydratase, EC 4.2.1.79
   2-Methylcitrate -> Cis-2-Methylaconitate + H2O  (cytosol)

47. 2-methylisocitrate dehydratase, EC 4.2.1.99
   Cis-2-Methylaconitate + H2O <-> Methylisocitrate  (cytosol)
   Genes: WP_047864187.1 or WP_047864542.1

48. Methylmalonyl-CoA mutase, EC 5.4.99.2
   Succinyl-CoA -> (R)-Methylmalonyl-CoA  (cytosol)
   Genes: WP_047865064.1 and WP_084709483.1

49. Methylmalonyl-CoA epimerase, EC 5.1.99.1
   (R)-Methylmalonyl-CoA <-> (S)-Methylmalonyl-CoA  (cytosol)
   Genes: WP_047864856.1 or WP_047865636.1

50. Ring 1,2-phenylacetyl-CoA epoxidase (NADPH)
   H+ + NADPH + O2 + Phenylacetyl-CoA -> H2O + NADP+ + Ring 1,2-epoxyphenylacetyl-CoA  (cytosol)

51. Ring 1,2-epoxyphenylacetyl-CoA isomerase (oxepin-CoA forming)
   Ring 1,2-epoxyphenylacetyl-CoA <-> 2-oxepin-2(3H)-ylideneacetyl-CoA  (cytosol)
   Genes: WP_084709655.1

52. Oxepin-CoA hydrolase/ 3-oxo-5,6-dehydrosuberyl-CoA semialdehyde dehydrogenase (NADP+)
   2-oxepin-2(3H)-ylideneacetyl-CoA + 2 H2O + NADP+ -> 3-oxo-5,6-dehydrosuberyl-CoA + 2 H+ + NADPH  (cytosol)
   Genes: WP_047865039.1

53. 3-oxo-5,6-dehydrosuberyl-CoA thiolase, EC 2.3.1.223
   3-oxo-5,6-dehydrosuberyl-CoA + CoA -> 2,3-dehydroadipyl-CoA + Acetyl-CoA  (cytosol)
   Genes: WP_047866402.1 and WP_084709655.1

54. 2,3-dehydroadipyl-CoA hydratase, EC 4.2.1.17
   2,3-dehydroadipyl-CoA + H2O <-> (3S)-3-Hydroxyadipyl-CoA  (cytosol)
   Genes: WP_047864883.1

55. 3-hydroxyadipyl-CoA dehydrogenase (NAD+), EC 1.1.1.35
   (3S)-3-Hydroxyadipyl-CoA + NAD+ <-> H+ + NADH + 3-Oxoadipyl-CoA  (cytosol)

56. Phosphoglycolate phosphatase, EC 3.1.3.18
   2-Phosphoglycolate + H2O -> Glycolate + Phosphate  (cytosol)
   Genes: WP_047864137.1 or WP_047866134.1 or WP_047866242.1

57. Phosphoglucomutase, EC 5.4.2.5
   D-Glucose 1-phosphate <-> D-Glucose 6-phosphate  (cytosol)
   Genes: WP_047864137.1 or WP_047866134.1 or WP_084709149.1 or WP_084709642.1

58. Phosphomannomutase, EC 5.4.2.8
   D-Mannose 1-phosphate <-> D-Mannose 6-phosphate  (cytosol)
   Genes: WP_047866490.1 or WP_084709149.1 or WP_084709706.1

59. Phosphopentomutase 2 (deoxyribose), EC 5.4.2.7
   2-Deoxy-D-ribose 1-phosphate <-> 2-Deoxy-D-ribose 5-phosphate  (cytosol)
   Genes: WP_047864544.1

60. Deoxyribose-phosphate aldolase, EC 4.1.2.4
   2-Deoxy-D-ribose 5-phosphate -> Acetaldehyde + Glyceraldehyde 3-phosphate  (cytosol)
   Genes: WP_047866656.1

61. Phenylpropanoate Dioxygenase, EC 1.14.12.19
   H+ + NADH + O2 + Phenylpropanoate -> Cis-3-(3-carboxyethyl)-3,5-cyclohexadiene-1,2-diol + NAD+  (cytosol)
   Genes: WP_047865316.1 and WP_047866021.1 and WP_047866151.1 and WP_053057846.1

62. 2,3-dihydroxyphenylpropionate dehydrogenase, EC 1.3.1.87
   Cis-3-(3-carboxyethyl)-3,5-cyclohexadiene-1,2-diol + NAD+ -> 3-(2,3-Dihydroxyphenyl)propanoate + H+ + NADH  (cytosol)
   Genes: WP_047865315.1

63. Sucrose hydrolyzing enzyme, EC 3.2.1.48
   H2O + Sucrose -> D-Fructose + D-Glucose  (cytosol)
   Genes: WP_047864681.1

64. Hexokinase (D-fructose:ATP), EC 2.7.1.4
   ATP + D-Fructose -> ADP + D-Fructose 6-phosphate + H+  (cytosol)
   Genes: WP_047865535.1

65. Trehalose-6-phosphate hydrolase, EC 3.2.1.93
   H2O + Alpha,alpha'-Trehalose 6-phosphate -> D-Glucose 6-phosphate + D-Glucose  (cytosol)
   Genes: WP_047864681.1

66. Trehalose-phosphatase, EC 3.1.3.12
   H2O + Alpha,alpha'-Trehalose 6-phosphate -> Phosphate + Trehalose  (cytosol)
   Genes: WP_047864749.1 and WP_047864916.1

67. Maltose trehalose isomerase, EC 5.4.99.16
   Trehalose <-> Maltose  (cytosol)
   Genes: WP_047865982.1

68. Amylomaltase (maltotriose), EC 2.4.1.25
   Maltose + Maltotriose -> D-Glucose + Maltotetraose  (cytosol)
   Genes: WP_084709268.1

69. Amylomaltase (maltotetraose), EC 2.4.1.25
   Maltose + Maltotetraose -> D-Glucose + Maltopentaose  (cytosol)
   Genes: WP_084709268.1

70. Amylomaltase (maltopentaose), EC 2.4.1.25
   Maltose + Maltopentaose -> D-Glucose + Maltohexaose  (cytosol)
   Genes: WP_084709268.1

71. Amylomaltase (maltohexaose), EC 2.4.1.25
   Maltose + Maltohexaose -> D-Glucose + Maltoheptaose  (cytosol)
   Genes: WP_084709268.1

72. Maltodextrin glucosidase (maltoheptaose), EC 3.2.1.20
   H2O + Maltoheptaose -> D-Glucose + Maltohexaose  (cytosol)
   Genes: WP_047864681.1

73. Maltodextrin glucosidase (maltohexaose), EC 3.2.1.20
   H2O + Maltohexaose -> D-Glucose + Maltopentaose  (cytosol)
   Genes: WP_047864681.1

74. Maltodextrin glucosidase (maltopentaose), EC 3.2.1.74
   H2O + Maltopentaose -> D-Glucose + Maltotetraose  (cytosol)
   Genes: WP_047864681.1

75. Maltodextrin glucosidase (maltotetraose)
   H2O + Maltotetraose -> D-Glucose + Maltotriose  (cytosol)
   Genes: WP_047864681.1

76. Maltodextrin glucosidase (maltotriose), EC 3.2.1.20
   H2O + Maltotriose -> D-Glucose + Maltose  (cytosol)
   Genes: WP_047864681.1

77. Maltooligosyltrehalose synthase (maltotetraose)
   Maltotetraose -> Maltosyltrehalose  (cytosol)
   Genes: WP_047865948.1

78. Maltooligosyltrehalose trehalohydrolase (maltosyltrehalose)
   H2O + Maltosyltrehalose -> Maltose + Trehalose  (cytosol)
   Genes: WP_047865949.1

79. Alpha,alpha-trehalase, EC 3.2.1.28
   H2O + Trehalose -> 2 D-Glucose  (cytosol)
   Genes: WP_047865021.1

80. Maltooligosyltrehalose synthase (maltopentaose)
   Maltopentaose -> Maltotriosyltrehalose  (cytosol)
   Genes: WP_047865948.1

81. Maltooligosyltrehalose trehalohydrolase (maltotriosyltrehalose)
   H2O + Maltotriosyltrehalose -> Maltotriose + Trehalose  (cytosol)
   Genes: WP_047865949.1

82. Maltooligosyltrehalose synthase (maltohexaose)
   Maltohexaose -> Maltotetraosyltrehalose  (cytosol)
   Genes: WP_047865948.1

83. Maltooligosyltrehalose trehalohydrolase (maltotetraosyltrehalose)
   H2O + Maltotetraosyltrehalose -> Maltotetraose + Trehalose  (cytosol)
   Genes: WP_047865949.1

84. Maltooligosyltrehalose synthase (maltoheptaose)
   Maltoheptaose -> Maltopentaosyltrehalose  (cytosol)
   Genes: WP_047865948.1

85. Maltooligosyltrehalose trehalohydrolase (maltopentaosyltrehalose)
   H2O + Maltopentaosyltrehalose -> Maltopentaose + Trehalose  (cytosol)
   Genes: WP_047865949.1

86. Alpha,alpha-trehalase (periplasm), EC 3.2.1.28
   H2O + Trehalose -> 2 D-Glucose  (periplasm)
   Genes: WP_047865021.1

87. UDPglucose 4-epimerase, EC 5.1.3.2
   UDPglucose <-> UDPgalactose  (cytosol)
   Genes: WP_047863980.1 or WP_047864765.1 or WP_047866416.1 or WP_047866677.1

88. Uridine hydrolase, EC 3.2.2.3
   H2O + Uridine -> D-Ribose + Uracil  (cytosol)
   Genes: WP_047864218.1

89. Alkaline phosphatase, EC 3.1.3.2
   Dihydroxyacetone phosphate + H2O -> Dihydroxyacetone + Phosphate  (cytosol)
   Genes: WP_084709522.1

90. Dihydroxyacetone phosphotransferase, EC 2.7.1.121
   Dihydroxyacetone + Phosphoenolpyruvate -> Dihydroxyacetone phosphate + Pyruvate  (cytosol)
   Genes: WP_047865011.1 and WP_047865012.1 and WP_047866575.1 and WP_047866578.1 and WP_084709737.1

Genes: WP_047864541.1, WP_053057697.1, WP_047864266.1, WP_047864587.1, WP_047866569.1, WP_053057628.1, WP_047865906.1, WP_047866212.1, WP_084709351.1, WP_047864379.1, WP_047866264.1, WP_084709522.1, WP_047864258.1, WP_047865379.1, WP_084709268.1, WP_047864477.1, WP_047865223.1, WP_053057680.1, WP_053057803.1, WP_053057927.1, WP_053057944.1, WP_084709343.1, WP_047864218.1, WP_047864883.1, WP_047865011.1, WP_047865012.1, WP_047866575.1, WP_047866578.1, WP_084709737.1, WP_047865315.1, WP_047866656.1, WP_047865004.1, WP_047866251.1, WP_047864338.1, WP_047866574.1, WP_084709344.1, WP_047865535.1, WP_047865725.1, WP_084709348.1, WP_084709448.1, WP_047864252.1, WP_084709307.1, WP_047863859.1, WP_047866563.1, WP_047865013.1, WP_047863963.1, WP_047864978.1, WP_047866170.1, WP_047864187.1, WP_047864542.1, WP_047864681.1, WP_047864856.1, WP_047865636.1, WP_047865064.1, WP_084709483.1, WP_047865949.1, WP_047865948.1, WP_047865982.1, WP_047865320.1, WP_047865039.1, WP_047866402.1, WP_084709655.1, WP_047864137.1, WP_047866134.1, WP_047866242.1, WP_084709149.1, WP_084709642.1, WP_047866490.1, WP_084709706.1, WP_047864544.1, WP_047865316.1, WP_047866021.1, WP_047866151.1, WP_053057846.1, WP_047865935.1, WP_084709211.1, WP_084709212.1, WP_047865309.1, WP_047864749.1, WP_047864916.1, WP_047865021.1, WP_047864251.1, WP_047863980.1, WP_047864765.1, WP_047866416.1, WP_047866677.1

Subsystem: Alternate Carbon Metabolism